SRR9220590.asm1 (Gibbons-Lab/2021_microbiome_course_data): Transport, Inner Membrane (part 1 of 2)
Organism: an organism or community that the file does not name
192 reactions and 105 genes.
The model file names no subsystems; reactions are grouped by the subsystem or pathway that their identifiers have in BiGG, VMH, KEGG or MetaCyc, so a group may be only a fragment of its pathway.

1. 1,2 diacylglycerol transport via flipping (periplasm to cytoplasm, n-C12:0) (12DGR120tipp)
   1,2-Diacyl-sn-glycerol (didodecanoyl, n-C12:0) [periplasm] => 1,2-Diacyl-sn-glycerol (didodecanoyl, n-C12:0) [cytosol]
   MetaNetX MNXR94675

2. 1,2 diacylglycerol transport via flipping (periplasm to cytoplasm, n-C14:0) (12DGR140tipp)
   1,2-Diacyl-sn-glycerol (ditetradecanoyl, n-C14:0) [periplasm] => 1,2-Diacyl-sn-glycerol (ditetradecanoyl, n-C14:0) [cytosol]
   MetaNetX MNXR94676

3. 1,2 diacylglycerol transport via flipping (periplasm to cytoplasm, n-C16:0) (12DGR160tipp)
   1,2-Diacyl-sn-glycerol (dihexadecanoyl, n-C16:0) [periplasm] => 1,2-Diacyl-sn-glycerol (dihexadecanoyl, n-C16:0) [cytosol]
   MetaNetX MNXR94678

4. 1,2 diacylglycerol transport via flipping (periplasm to cytoplasm, n-C18:0) (12DGR180tipp)
   1,2-Diacyl-sn-glycerol (dioctadecanoyl, n-C18:0) [periplasm] => 1,2-Diacyl-sn-glycerol (dioctadecanoyl, n-C18:0) [cytosol]
   MetaNetX MNXR94680

5. 1,2 diacylglycerol transport via flipping (periplasm to cytoplasm, n-C18:1) (12DGR181tipp)
   1,2-Diacyl-sn-glycerol (dioctadec-11-enoyl, n-C18:1) [periplasm] => 1,2-Diacyl-sn-glycerol (dioctadec-11-enoyl, n-C18:1) [cytosol]
   MetaNetX MNXR94681

6. (R)-Propane-1,2-diol facilitated transport (periplasm) (12PPDRtpp)
   (R)-Propane-1,2-diol [periplasm] <=> (R)-Propane-1,2-diol [cytosol]
   Genes: k141_18_38
   MetaNetX MNXR94683

7. (S)-Propane-1,2-diol facilitated transport (periplasm) (12PPDStpp)
   (S)-Propane-1,2-diol [periplasm] <=> (S)-Propane-1,2-diol [cytosol]
   Genes: k141_18_38
   MetaNetX MNXR94684

8. 2 5 diketo D gluconate transport via proton symport  reversible  periplasm (25DKGLCNt2rpp)
   2,5-diketo-D-gluconate [periplasm] + H+ [periplasm] => 2,5-diketo-D-gluconate [cytosol] + H+ [cytosol]

9. 2-Acyl-sn-glycero-3-phosphatidate (n-C14:1) transporter via facilitated diffusion (periplasm) (2AGPA141tipp)
   2-tetradec-7-enoyl-sn-glycerol 3-phosphate [periplasm] => 2-tetradec-7-enoyl-sn-glycerol 3-phosphate [cytosol]
   MetaNetX MNXR94745

10. 2-Acyl-sn-glycero-3-phosphatidate (n-C16:1) transporter via facilitated diffusion (periplasm) (2AGPA161tipp)
   2-hexadec-9-enoyl-sn-glycerol 3-phosphate [periplasm] => 2-hexadec-9-enoyl-sn-glycerol 3-phosphate [cytosol]
   MetaNetX MNXR94747

11. 2-Acyl-sn-glycero-3-phosphoethanolamine (n-C12:0) transporter via facilitated diffusion (periplasm) (2AGPE120tipp)
   2-Acyl-sn-glycero-3-phosphoethanolamine (n-C12:0) [periplasm] => 2-Acyl-sn-glycero-3-phosphoethanolamine (n-C12:0) [cytosol]
   MetaNetX MNXR94750

12. 2-Acyl-sn-glycero-3-phosphoethanolamine (n-C14:1) transporter via facilitated diffusion (periplasm) (2AGPE141tipp)
   2-Acyl-sn-glycero-3-phosphoethanolamine (n-C14:1) [periplasm] => 2-Acyl-sn-glycero-3-phosphoethanolamine (n-C14:1) [cytosol]
   MetaNetX MNXR94752

13. 2-Acyl-sn-glycero-3-phosphoethanolamine (n-C16:0) transporter via facilitated diffusion (periplasm) (2AGPE160tipp)
   2-Acyl-sn-glycero-3-phosphoethanolamine (n-C16:0) [periplasm] => 2-Acyl-sn-glycero-3-phosphoethanolamine (n-C16:0) [cytosol]
   MetaNetX MNXR94753

14. 2-Acyl-sn-glycero-3-phosphoethanolamine (n-C16:1) transporter via facilitated diffusion (periplasm) (2AGPE161tipp)
   2-Acyl-sn-glycero-3-phosphoethanolamine (n-C16:1) [periplasm] => 2-Acyl-sn-glycero-3-phosphoethanolamine (n-C16:1) [cytosol]
   MetaNetX MNXR94754

15. 2-Acyl-sn-glycero-3-phosphoethanolamine (n-C18:1) transporter via facilitated diffusion (periplasm) (2AGPE181tipp)
   2-Acyl-sn-glycero-3-phosphoethanolamine (n-C18:1) [periplasm] => 2-Acyl-sn-glycero-3-phosphoethanolamine (n-C18:1) [cytosol]
   MetaNetX MNXR94756

16. 2-Acyl-sn-glycero-3-phosphoglycerol (n-C12:0) transporter via facilitated diffusion (periplasm) (2AGPG120tipp)
   2-Acyl-sn-glycero-3-phosphoglycerol (n-C12:0) [periplasm] => 2-Acyl-sn-glycero-3-phosphoglycerol (n-C12:0) [cytosol]
   MetaNetX MNXR94764

17. 2-Acyl-sn-glycero-3-phosphoglycerol (n-C14:0) transporter via facilitated diffusion (periplasm) (2AGPG140tipp)
   2-Acyl-sn-glycero-3-phosphoglycerol (n-C14:0) [periplasm] => 2-Acyl-sn-glycero-3-phosphoglycerol (n-C14:0) [cytosol]
   MetaNetX MNXR94765

18. 2-Acyl-sn-glycero-3-phosphoglycerol (n-C14:1) transporter via facilitated diffusion (periplasm) (2AGPG141tipp)
   2-Acyl-sn-glycero-3-phosphoglycerol (n-C14:1) [periplasm] => 2-Acyl-sn-glycero-3-phosphoglycerol (n-C14:1) [cytosol]
   MetaNetX MNXR94766

19. 2-Acyl-sn-glycero-3-phosphoglycerol (n-C16:1) transporter via facilitated diffusion (periplasm) (2AGPG161tipp)
   2-Acyl-sn-glycero-3-phosphoglycerol (n-C16:1) [periplasm] => 2-Acyl-sn-glycero-3-phosphoglycerol (n-C16:1) [cytosol]
   MetaNetX MNXR94768

20. 2-Acyl-sn-glycero-3-phosphoglycerol (n-C18:0) transporter via facilitated diffusion (periplasm) (2AGPG180tipp)
   2-Acyl-sn-glycero-3-phosphoglycerol (n-C18:0) [periplasm] => 2-Acyl-sn-glycero-3-phosphoglycerol (n-C18:0) [cytosol]
   MetaNetX MNXR94769

21. 2-Acyl-sn-glycero-3-phosphoglycerol (n-C18:1) transporter via facilitated diffusion (periplasm) (2AGPG181tipp)
   2-Acyl-sn-glycero-3-phosphoglycerol (n-C18:1) [periplasm] => 2-Acyl-sn-glycero-3-phosphoglycerol (n-C18:1) [cytosol]
   MetaNetX MNXR94770

22. 2 ketogluconate transporter (2DHGLCNkt_tpp)
   2-Dehydro-D-gluconate [periplasm] + H+ [periplasm] => 2-Dehydro-D-gluconate [cytosol] + H+ [cytosol]
   MetaNetX MNXR94790

23. 4 Oxopentanoate transport via Na symport (4OXPTNtpp)
   4 Oxopentanoate [periplasm] + Sodium [periplasm] => 4 Oxopentanoate [cytosol] + Sodium [cytosol]

24. Acetaldehyde reversible transport (periplasm) (ACALDtpp)
   Acetaldehyde [periplasm] <=> Acetaldehyde [cytosol]
   Genes: none (spontaneous)
   MetaNetX MNXR95212

25. N-Acetyl-D-glucosamine transport via PEP:Pyr PTS  (periplasm) (ACGAptspp)
   N-Acetyl-D-glucosamine [periplasm] + Phosphoenolpyruvate [cytosol] => N-Acetyl-D-glucosamine 6-phosphate [cytosol] + Pyruvate [cytosol]
   Genes: k141_63_36 or (k141_37_80 and k141_37_93) or (k141_37_80 and k141_63_36) or (k141_37_93 and k141_63_36) or (k141_37_80 and k141_37_93 and k141_63_36)
   MetaNetX MNXR95253

26. Acetate transport in via proton symport (ACt5pp)
   Acetate [periplasm] + 2 H+ [periplasm] => Acetate [cytosol] + 2 H+ [cytosol]
   Genes: k141_39_103

27. Adenine transport via proton symport (reversible) (periplasm) (ADEt2rpp)
   Adenine [periplasm] + H+ [periplasm] => Adenine [cytosol] + H+ [cytosol]
   Genes: k141_103_48 or k141_63_68 or k141_86_36
   Rhea 28719, 28720; MetaNetX MNXR95446

28. AEP transport via ABC system periplasm (AEPabcpp)
   2-Aminoethylphosphonate [periplasm] + ATP [cytosol] + H2O [cytosol] => 2-Aminoethylphosphonate [cytosol] + ADP [cytosol] + H+ [cytosol] + Phosphate [cytosol]
   Genes: k141_86_14 or (k141_4_283 and k141_86_14)
   Rhea 32775, 32776; MetaNetX MNXR95498

29. L-alanine transport via ABC system (periplasm) (ALAabcpp)
   L-Alanine [periplasm] + ATP [cytosol] + H2O [cytosol] => ADP [cytosol] + L-Alanine [cytosol] + H+ [cytosol] + Phosphate [cytosol]
   Genes: k141_40_13 or k141_80_10 or (k141_101_2 and k141_80_10)
   MetaNetX MNXR95703

30. L-alanine transport in via proton symport (periplasm) (ALAt2pp)
   L-Alanine [periplasm] + H+ [periplasm] => L-Alanine [cytosol] + H+ [cytosol]
   Genes: k141_62_51
   Rhea 29443, 29444; MetaNetX MNXR95704

31. L-alanine transport in via sodium symport (periplasm) (ALAt4pp)
   L-Alanine [periplasm] + Sodium [periplasm] => L-Alanine [cytosol] + Sodium [cytosol]
   Genes: k141_100_2 or k141_59_14
   Rhea 29283, 29284; MetaNetX MNXR95692

32. D-allose transport via ABC system (periplasm) (ALLabcpp)
   D-Allose [periplasm] + ATP [cytosol] + H2O [cytosol] => ADP [cytosol] + D-Allose [cytosol] + H+ [cytosol] + Phosphate [cytosol]
   Genes: k141_103_261 and k141_58_277 and k141_67_102
   MetaNetX MNXR95775

33. Arbutin transport via PEP:Pyr PTS (periplasm) (ARBTptspp)
   Arbutin [periplasm] + Phosphoenolpyruvate [cytosol] => Arbutin 6-phosphate [cytosol] + Pyruvate [cytosol]
   Genes: (k141_37_93 and k141_42_111) or (k141_37_93 and k141_99_41)
   Rhea 34943, 34944; MetaNetX MNXR95932

34. L-arabinose transport via ABC system (periplasm) (ARBabcpp), EC 3.6.3.17
   L-Arabinose [periplasm] + ATP [cytosol] + H2O [cytosol] => ADP [cytosol] + L-Arabinose [cytosol] + H+ [cytosol] + Phosphate [cytosol]
   Genes: k141_58_277 and k141_58_278
   MetaNetX MNXR95935

35. L-arginine transport via ABC system (periplasm) (ARGabcpp), EC 3.6.3.21
   L-Arginine [periplasm] + ATP [cytosol] + H2O [cytosol] => ADP [cytosol] + L-Arginine [cytosol] + H+ [cytosol] + Phosphate [cytosol]
   Genes: k141_21_17 or k141_67_92 or (k141_100_6 and k141_21_19) or (k141_21_17 and k141_21_19) or (k141_21_19 and k141_4_140) or (k141_37_76 and k141_67_92) or (k141_37_77 and k141_37_78) or (k141_37_78 and k141_67_92) or (k141_21_19 and k141_37_76 and k141_67_92)
   Rhea 29879, 29880; MetaNetX MNXR95952

36. L-aspartate transport via ABC system (periplasm) (ASPabcpp), EC 3.6.3.21
   L-Aspartate [periplasm] + ATP [cytosol] + H2O [cytosol] => ADP [cytosol] + L-Aspartate [cytosol] + H+ [cytosol] + Phosphate [cytosol]
   Genes: k141_37_77 or k141_37_78 or (k141_21_19 and k141_37_78) or (k141_37_77 and k141_37_78) or (k141_37_78 and k141_67_92)
   Rhea 29039, 29040; MetaNetX MNXR96103

37. L-aspartate uptake via facillitated diffusion (ASPtpp)
   L-Aspartate [periplasm] <=> L-Aspartate [cytosol]
   Genes: k141_18_47

38. Aspartate transport via proton symport (2 H) (periplasm) (ASPt2_2pp)
   L-Aspartate [periplasm] + 2 H+ [periplasm] => L-Aspartate [cytosol] + 2 H+ [cytosol]
   Genes: k141_39_103 or k141_58_289
   Rhea 29287, 29288; MetaNetX MNXR96104

39. L-aspartate transport in via proton symport (periplasm) (ASPt2pp)
   L-Aspartate [periplasm] + H+ [periplasm] => L-Aspartate [cytosol] + H+ [cytosol]
   Genes: k141_18_28 or k141_39_103
   MetaNetX MNXR96106

40. Bicarbonate transport via ABC system (periplasm) (BCT1_syn)
   ATP [cytosol] + H2O [cytosol] + Bicarbonate [periplasm] => ADP [cytosol] + H+ [cytosol] + Bicarbonate [cytosol] + Phosphate [cytosol]
   Genes: k141_62_28
   MetaNetX MNXR96227

41. Benzyl alcohol transport in via proton symport (periplasm) (BZALCt2pp)
   Benzyl alcohol [periplasm] + H+ [periplasm] => Benzyl alcohol [cytosol] + H+ [cytosol]
   MetaNetX MNXR96360

42. Benzoate transport in via proton symport  2H (BZt2_pp)
   Benzoate [periplasm] + 2 H+ [periplasm] => Benzoate [cytosol] + 2 H+ [cytosol]
   Genes: k141_39_103

43. Calcium transport via ABC system (periplasm) (CA2abcpp), EC 3.6.3.8
   ATP [cytosol] + Calcium [periplasm] + H2O [cytosol] => ADP [cytosol] + Calcium [cytosol] + H+ [cytosol] + Phosphate [cytosol]
   Genes: k141_31_55 or k141_64_1
   Rhea 18105, 18106; MetaNetX MNXR96434

44. Catechol transport via diffusion   periplasm (CATECHOLtpp)
   Catechol [periplasm] <=> Catechol [cytosol]
   MetaNetX MNXR96459

45. Cellobiose transport via PEPPyr PTS (CELBpts)
   Cellobiose [extracellular space] + Phosphoenolpyruvate [cytosol] => 6-Phospho-beta-D-glucosyl-(1,4)-D-glucose [cytosol] + Pyruvate [cytosol]
   Genes: (k141_37_93 and k141_42_111) or (k141_37_93 and k141_4_145) or (k141_37_93 and k141_99_44) or (k141_37_93 and k141_4_145 and k141_99_43) or (k141_37_93 and k141_99_42 and k141_99_43) or (k141_37_93 and k141_4_145 and k141_99_42 and k141_99_43) or (k141_37_93 and k141_4_145 and k141_99_43 and k141_99_44)
   MetaNetX MNXR96586

46. L-Cysteinylglycine (Cys-Gly) transport via ABC system (periplasm) (CGLYabcpp)
   ATP [cytosol] + Cys Gly [periplasm] + H2O [cytosol] => ADP [cytosol] + Cys Gly [cytosol] + H+ [cytosol] + Phosphate [cytosol]
   MetaNetX MNXR96656

47. Choline transport via ABC system (periplasm) (CHLabcpp)
   ATP [cytosol] + Choline [periplasm] + H2O [cytosol] => ADP [cytosol] + Choline [cytosol] + H+ [cytosol] + Phosphate [cytosol]
   Genes: k141_58_156 or k141_64_76
   Rhea 38715, 38716; MetaNetX MNXR96691

48. Chitobiose transport via PEP:Pyr PTS (periplasm) (CHTBSptspp)
   N,N'-diacetylchitobiose [periplasm] + Phosphoenolpyruvate [cytosol] => Diacetylchitobiose-6-phosphate [cytosol] + Pyruvate [cytosol]
   Genes: k141_37_93 or (k141_37_93 and k141_99_42 and k141_99_43)
   MetaNetX MNXR138170

49. Chloramphenicol transport via diffusion  periplasm to cytosol (CMt2ppi)
   Chloramphenicol [periplasm] => Chloramphenicol [cytosol]

50. CO2 transporter via diffusion (periplasm) (CO2tpp)
   CO2 [periplasm] <=> CO2 [cytosol]
   Genes: none (spontaneous)
   MetaNetX MNXR96810

51. L-carnitine transport via ABC system (periplasm) (CRNabcpp)
   ATP [cytosol] + L-Carnitine [periplasm] + H2O [cytosol] => ADP [cytosol] + L-Carnitine [cytosol] + H+ [cytosol] + Phosphate [cytosol]
   Genes: k141_37_8 or k141_58_156
   Rhea 38719, 38720; MetaNetX MNXR96905

52. Copper transport via ABC system (periplasm) (CUabcpp), EC 3.6.3.4
   ATP [cytosol] + Copper [periplasm] + H2O [cytosol] => ADP [cytosol] + Copper [cytosol] + H+ [cytosol] + Phosphate [cytosol]
   Genes: k141_25_3 or k141_47_13
   Rhea 10376, 10377; MetaNetX MNXR96952

53. Cyanate transport via proton symport  periplasm (CYANt2pp)
   Hydrogen cyanide [periplasm] + H+ [periplasm] => Hydrogen cyanide [cytosol] + H+ [cytosol]

54. Co transport via diffusion (periplasm to cytosol) (Cotpp)
   Carbon monoxide [periplasm] <=> Carbon monoxide [cytosol]
   Genes: none (spontaneous)
   MetaNetX MNXR96863

55. D-alanine transport via ABC peptide transporter (DALAabcpp)
   D-Alanine [periplasm] + ATP [cytosol] + H2O [cytosol] => ADP [cytosol] + D-Alanine [cytosol] + H+ [cytosol] + Phosphate [cytosol]

56. 2-dehydro-3-deoxy-D-gluconate transport via proton symport, reversible (periplasm) (DDGLCNt2rpp)
   2-Dehydro-3-deoxy-D-gluconate [periplasm] + H+ [periplasm] => 2-Dehydro-3-deoxy-D-gluconate [cytosol] + H+ [cytosol]
   Genes: k141_80_25
   Rhea 29943, 29944; MetaNetX MNXR138207

57. 1-deoxy-d-xyluose transport (DXYLUDtpp)
   1-deoxy-D-xylulose [periplasm] + H+ [periplasm] => 1-deoxy-D-xylulose [cytosol] + H+ [cytosol]
   MetaNetX MNXR97834

58. Ethanol reversible transport via diffusion (periplasm) (ETOHtrpp)
   Ethanol [periplasm] <=> Ethanol [cytosol]
   Genes: none (spontaneous)
   Rhea 35267, 35268; MetaNetX MNXR97980

59. Fatty-acid--CoA ligase (butanoate transport via vectoral Co-A coupling) (FACOAL40t2pp)
   ATP [cytosol] + Butyrate (n-C4:0) [periplasm] + CoA [cytosol] + H+ [periplasm] => AMP [cytosol] + Butanoyl-CoA [cytosol] + H+ [cytosol] + Diphosphate [cytosol]
   Genes: k141_47_22
   MetaNetX MNXR99201

60. Fatty-acid--CoA ligase (isovalerate transport via vectoral Co-A coupling) (FACOAL50It2pp)
   3-Methylbutanoic acid [periplasm] + ATP [cytosol] + CoA [cytosol] + H+ [periplasm] => AMP [cytosol] + H+ [cytosol] + Isovaleryl-CoA [cytosol] + Diphosphate [cytosol]
   Genes: k141_47_22
   MetaNetX MNXR99202

61. Iron (II) transport via ABC system (GTP) (periplasm) (FE2Gabcpp)
   Fe2+ [periplasm] + GTP [cytosol] + H2O [cytosol] => Fe2+ [cytosol] + GDP [cytosol] + H+ [cytosol] + Phosphate [cytosol]
   Genes: k141_21_9 or k141_80_68
   MetaNetX MNXR99502

62. Iron (III) transport via ABC system (GTP) (periplasm) (FE3Gabcpp)
   Iron (Fe3+) [periplasm] + GTP [cytosol] + H2O [cytosol] => Iron (Fe3+) [cytosol] + GDP [cytosol] + H+ [cytosol] + Phosphate [cytosol]
   Genes: k141_80_68
   MetaNetX MNXR99513

63. Enterochelin transport2 via ABC system periplasm (FEENTER2tpp)
   ATP [cytosol] + Enterochelin [cytosol] + H2O [cytosol] => ADP [cytosol] + Enterochelin [periplasm] + H+ [cytosol] + Phosphate [cytosol]
   Genes: k141_103_100 or k141_68_14
   MetaNetX MNXR99542

64. Formamide transport (FOAMtrpp)
   Formamide [cytosol] <=> Formamide [periplasm]
   MetaNetX MNXR99611

65. Fructose transport via PEP:Pyr PTS (f6p generating) (periplasm) (FRUpts2pp)
   D-Fructose [periplasm] + Phosphoenolpyruvate [cytosol] => D-Fructose 6-phosphate [cytosol] + Pyruvate [cytosol]
   Genes: k141_37_93
   MetaNetX MNXR99662

66. D-fructose transport via PEP:Pyr PTS (periplasm) (FRUptspp)
   D-Fructose [periplasm] + Phosphoenolpyruvate [cytosol] => D-Fructose 1-phosphate [cytosol] + Pyruvate [cytosol]
   Genes: k141_64_114 or (k141_37_93 and k141_64_114)
   MetaNetX MNXR99661

67. Fumarate transport via diffusion in (periplasm) (FUMt1pp)
   Fumarate [periplasm] <=> Fumarate [cytosol]
   Genes: k141_18_47

68. Fumarate transport via proton symport (2 H) (periplasm) (FUMt2_2pp)
   Fumarate [periplasm] + 2 H+ [periplasm] => Fumarate [cytosol] + 2 H+ [cytosol]
   Genes: k141_39_103 or k141_58_289
   Rhea 29331, 29332; MetaNetX MNXR99711

69. Sn-glycerol-3-phosphocholine transport via ABC system (periplasm) (G3PCabcpp)
   ATP [cytosol] + Sn-Glycero-3-phosphocholine [periplasm] + H2O [cytosol] => ADP [cytosol] + Sn-Glycero-3-phosphocholine [cytosol] + H+ [cytosol] + Phosphate [cytosol]
   Genes: (k141_103_200 and k141_103_208 and k141_17_39) or (k141_103_200 and k141_103_206 and k141_103_208 and k141_17_39) or (k141_103_200 and k141_103_208 and k141_17_38 and k141_17_39)
   MetaNetX MNXR99873

70. Sn-glycerol-3-phosphoethanolamine transport via ABC system (periplasm) (G3PEabcpp)
   ATP [cytosol] + Sn-Glycero-3-phosphoethanolamine [periplasm] + H2O [cytosol] => ADP [cytosol] + Sn-Glycero-3-phosphoethanolamine [cytosol] + H+ [cytosol] + Phosphate [cytosol]
   Genes: (k141_103_200 and k141_103_208 and k141_17_39) or (k141_103_200 and k141_103_206 and k141_103_208 and k141_17_39) or (k141_103_200 and k141_103_208 and k141_17_38 and k141_17_39)
   MetaNetX MNXR99883

71. Sn-glycerol-3-phosphoglycerol transport via ABC system (periplasm) (G3PGabcpp)
   ATP [cytosol] + Glycerophosphoglycerol [periplasm] + H2O [cytosol] => ADP [cytosol] + Glycerophosphoglycerol [cytosol] + H+ [cytosol] + Phosphate [cytosol]
   Genes: (k141_103_200 and k141_103_208 and k141_17_39) or (k141_103_200 and k141_103_206 and k141_103_208 and k141_17_39) or (k141_103_200 and k141_103_208 and k141_17_38 and k141_17_39)
   MetaNetX MNXR99885

72. Sn-glycerol-3-phosphoethanolamine transport via ABC system (periplasm) (G3PIabcpp)
   ATP [cytosol] + Sn-Glycero-3-phospho-1-inositol [periplasm] + H2O [cytosol] => ADP [cytosol] + Sn-Glycero-3-phospho-1-inositol [cytosol] + H+ [cytosol] + Phosphate [cytosol]
   Genes: (k141_103_200 and k141_103_208 and k141_17_39) or (k141_103_200 and k141_103_206 and k141_103_208 and k141_17_39) or (k141_103_200 and k141_103_208 and k141_17_38 and k141_17_39)
   MetaNetX MNXR99887

73. Sn-glycerol-3-phosphoserine transport via ABC system (periplasm) (G3PSabcpp)
   ATP [cytosol] + Glycerophosphoserine [periplasm] + H2O [cytosol] => ADP [cytosol] + Glycerophosphoserine [cytosol] + H+ [cytosol] + Phosphate [cytosol]
   Genes: (k141_103_200 and k141_103_208 and k141_17_39) or (k141_103_200 and k141_103_206 and k141_103_208 and k141_17_39) or (k141_103_200 and k141_103_208 and k141_17_38 and k141_17_39)
   MetaNetX MNXR99892

74. D-galactose transport via ABC system (periplasm) (GALabcpp), EC 3.6.3.17
   ATP [cytosol] + D-Galactose [periplasm] + H2O [cytosol] => ADP [cytosol] + D-Galactose [cytosol] + H+ [cytosol] + Phosphate [cytosol]
   Genes: (k141_103_258 and k141_103_260 and k141_103_261) or (k141_58_277 and k141_58_278 and k141_58_282) or (k141_103_258 and k141_103_259 and k141_103_260 and k141_103_261)
   MetaNetX MNXR100023

75. D-gluconate transport via proton symport, reversible (periplasm) (GLCNt2rpp)
   D-Gluconate [periplasm] + H+ [periplasm] => D-Gluconate [cytosol] + H+ [cytosol]
   Genes: k141_50_4
   Rhea 28831, 28832; MetaNetX MNXR100209

76. D-glucuronate transport via proton symport, reversible (periplasm) (GLCURt2rpp)
   D-Glucuronate [periplasm] + H+ [periplasm] => D-Glucuronate [cytosol] + H+ [cytosol]
   Genes: k141_80_25
   Rhea 28955, 28956; MetaNetX MNXR100234

77. D-glucose transport via ABC system (periplasm) (GLCabcpp), EC 3.6.3.17
   ATP [cytosol] + D-Glucose [periplasm] + H2O [cytosol] => ADP [cytosol] + D-Glucose [cytosol] + H+ [cytosol] + Phosphate [cytosol]
   Genes: (k141_103_200 and k141_17_38) or (k141_58_277 and k141_58_278 and k141_58_282)
   MetaNetX MNXR100236

78. D-glucose transport via PEP:Pyr PTS (periplasm) (GLCptspp)
   D-Glucose [periplasm] + Phosphoenolpyruvate [cytosol] => D-Glucose 6-phosphate [cytosol] + Pyruvate [cytosol]
   Genes: k141_37_80 or k141_37_93 or (k141_37_80 and k141_37_93) or (k141_37_80 and k141_63_36) or (k141_37_80 and k141_37_93 and k141_63_36)
   MetaNetX MNXR100237

79. L-glutamine transport via ABC system (periplasm) (GLNabcpp), EC 3.6.3.21
   ATP [cytosol] + L-Glutamine [periplasm] + H2O [cytosol] => ADP [cytosol] + L-Glutamine [cytosol] + H+ [cytosol] + Phosphate [cytosol]
   Genes: (k141_37_77 and k141_37_78) or (k141_100_4 and k141_100_5 and k141_37_76) or (k141_100_5 and k141_37_76 and k141_37_78)
   Rhea 29895, 29896; MetaNetX MNXR100258

80. L-glutamate transport via ABC system (periplasm) (GLUabcpp), EC 3.6.3.21
   ATP [cytosol] + L-Glutamate [periplasm] + H2O [cytosol] => ADP [cytosol] + L-Glutamate [cytosol] + H+ [cytosol] + Phosphate [cytosol]
   Genes: k141_37_77 or k141_37_78 or (k141_21_19 and k141_37_78) or (k141_37_77 and k141_37_78) or (k141_37_78 and k141_67_92)
   Rhea 29035, 29036; MetaNetX MNXR100299

81. L-glutamate transport via proton symport, reversible (periplasm) (GLUt2rpp)
   L-Glutamate [periplasm] + H+ [periplasm] => L-Glutamate [cytosol] + H+ [cytosol]
   Genes: k141_18_28 or k141_39_103
   MetaNetX MNXR100300

82. Glyceraldehyde facilitated diffusion (periplasm) (GLYALDtpp)
   D-Glyceraldehyde [periplasm] <=> D-Glyceraldehyde [cytosol]
   Genes: k141_18_38
   MetaNetX MNXR100311

83. Glycine betaine transport via ABC system (periplasm) (GLYBabcpp)
   ATP [cytosol] + Glycine betaine [periplasm] + H2O [cytosol] => ADP [cytosol] + Glycine betaine [cytosol] + H+ [cytosol] + Phosphate [cytosol]
   Genes: k141_58_156 or k141_64_76 or k141_68_118
   Rhea 32783, 32784; MetaNetX MNXR100314

84. Sn-Glycerol 3-phosphate transport via ABC system (periplasm) (GLYC3Pabcpp), EC 3.6.3.20
   ATP [cytosol] + Glycerol 3-phosphate [periplasm] + H2O [cytosol] => ADP [cytosol] + Glycerol 3-phosphate [cytosol] + H+ [cytosol] + Phosphate [cytosol]
   Genes: (k141_103_200 and k141_103_208 and k141_17_39) or (k141_103_200 and k141_103_206 and k141_103_208 and k141_17_39) or (k141_103_200 and k141_103_208 and k141_17_38 and k141_17_39)
   Rhea 21668, 21669; MetaNetX MNXR100320

85. Glycerol transport via channel (periplasm) (GLYCtpp)
   Glycerol [cytosol] <=> Glycerol [periplasm]
   Genes: k141_18_38 (can also be spontaneous)
   Rhea 29675, 29676; MetaNetX MNXR100343

86. Glutathione export via ABC system (cytoplasm to periplasm) (GTHRDabc2pp)
   ATP [cytosol] + Reduced glutathione [cytosol] + H2O [cytosol] => ADP [cytosol] + Reduced glutathione [periplasm] + H+ [cytosol] + Phosphate [cytosol]
   Genes: k141_103_100 or k141_103_21 or k141_63_74 or (k141_103_100 and k141_63_74)
   Rhea 29787, 29788; MetaNetX MNXR100447

87. Guanine transport in via proton symport (periplasm) (GUAt2pp)
   Guanine [periplasm] + H+ [periplasm] => Guanine [cytosol] + H+ [cytosol]
   Genes: k141_103_48 or k141_63_68 or k141_86_36
   MetaNetX MNXR100466

88. Guanine transport via diffusion (periplasm) (GUAtpp)
   Guanine [periplasm] <=> Guanine [cytosol]
   Genes: k141_86_36
   MetaNetX MNXR100465

89. Bicarbonate transport (Na/HCO3 cotransport periplasme) (H2CO3_NAt_syn)
   Bicarbonate [periplasm] + Sodium [periplasm] => Bicarbonate [cytosol] + Sodium [cytosol]
   Genes: k141_18_47
   MetaNetX MNXR100485

90. H2O transport via diffusion (periplasm) (H2Otpp)
   H2O [periplasm] <=> H2O [cytosol]
   Genes: none (spontaneous)
   Rhea 29667, 29668; MetaNetX MNXR98641

91. Hydrogen transport diffusion (periplasm) (H2tpp)
   Hydrogen [periplasm] <=> Hydrogen [cytosol]
   Genes: k141_37_69 (can also be spontaneous)
   MetaNetX MNXR100495

92. Mercury  Hg2  transport via diffusion  periplasm to cytoplasm (HG2tppi)
   Mercury charged 2 [periplasm] => Mercury charged 2 [cytosol]

93. L-histidine transport via ABC system (periplasm) (HISabcpp), EC 3.6.3.21
   ATP [cytosol] + H2O [cytosol] + L-Histidine [periplasm] => ADP [cytosol] + H+ [cytosol] + L-Histidine [cytosol] + Phosphate [cytosol]
   Genes: k141_21_17 or k141_40_13 or (k141_21_17 and k141_21_19) or (k141_21_19 and k141_4_140) or (k141_37_78 and k141_67_92)
   Rhea 29891, 29892; MetaNetX MNXR100644

94. Hypoxanthine transport in via proton symport (periplasm) (HXANt2pp)
   H+ [periplasm] + Hypoxanthine [periplasm] => H+ [cytosol] + Hypoxanthine [cytosol]
   Genes: k141_103_48
   MetaNetX MNXR100748

95. L-alanyl-L-glutamate transport in via proton symport (periplasm) (LALALGLUtpp)
   L-alanine-L-glutamate [periplasm] + H+ [periplasm] => L-alanine-L-glutamate [cytosol] + H+ [cytosol]
   Genes: k141_62_51
   Rhea 35131, 35132; MetaNetX MNXR101006

96. L-lysine transport via ABC system (periplasm) (LYSabcpp), EC 3.6.3.21
   ATP [cytosol] + H2O [cytosol] + L-Lysine [periplasm] => ADP [cytosol] + H+ [cytosol] + L-Lysine [cytosol] + Phosphate [cytosol]
   Genes: k141_21_17 or (k141_100_6 and k141_21_19) or (k141_21_17 and k141_21_19) or (k141_21_19 and k141_4_140) or (k141_37_77 and k141_37_78) or (k141_37_78 and k141_67_92) or (k141_67_91 and k141_67_92 and k141_67_93)
   Rhea 29887, 29888; MetaNetX MNXR101265

97. D-Malate transport via proton symport (2 H) (periplasm) (MALDt2_2pp)
   2 H+ [periplasm] + D-Malate [periplasm] => 2 H+ [cytosol] + D-Malate [cytosol]
   Genes: k141_39_103 or k141_58_289
   Rhea 28715, 28716; MetaNetX MNXR101340